Sulfur metabolism in Filifactor alocis (strain ATCC 35896 / D40 B5)
Subsystem of Path2Models BMID000000140685, a genome-scale metabolic model of Filifactor alocis (strain ATCC 35896 / D40 B5). It holds 3 reactions and 5 genes.
The model assigns no subsystems; reactions are grouped by the KEGG pathway of their KEGG reaction, so a group may be only a fragment of its pathway. Arrows are two-way because the pipeline did not curate directions.

1. O3-acetyl-L-serine:hydrogen-sulfide 2-amino-2-carboxyethyltransferase (MNXR30965_i), EC 2.5.1.47, 2.5.1.49, 2.5.1.65, 4.2.99.8
   acetate + L-cysteine zwitterion <=> O-acetyl-L-serine zwitterion + hydrogen sulfide  (intracellular)
   Genes: cysK or MetaCyc_GHHW_1184_MONOMER

2. acetyl-CoA:L-serine O-acetyltransferase (MNXR4808_i), EC 2.3.1.30
   CoA + O-acetyl-L-serine zwitterion <=> acetyl-CoA(4-) + L-serine  (intracellular)
   Genes: epsC or MetaCyc_GHHW_1183_MONOMER

3. Succinyl-CoA:L-homoserine O-succinyltransferase (MNXR3051_i), EC 2.3.1.46
   CoA + O-succinyl-L-homoserinate(1-) <=> L-homoserine zwitterion + succinyl-CoA(5-)  (intracellular)
   Genes: HMPREF0389_RS06655

Genes: cysK, MetaCyc_GHHW_1184_MONOMER, epsC, MetaCyc_GHHW_1183_MONOMER, HMPREF0389_RS06655